Purine metabolism in Pseudomonas aeruginosa PAO1
Subsystem of iPae_1146 (maxm4/paSAmcs), a genome-scale metabolic model of Pseudomonas aeruginosa PAO1. It holds 62 reactions and 45 genes.

1. Nucleoside triphosphate tripolyhydrolase (NTPTP2), EC 3.1.3.5
   H2O + GTP ⇌ H+ + Triphosphate + Guanosine  (cytoplasm)
   Genes: dgt [PA1124] or PA3043

2. dGTPase (DGTPH), EC 3.1.5.1
   H2O + dGTP ⇌ H+ + Deoxyguanosine + Triphosphate  (cytoplasm)
   Genes: dgt [PA1124] or PA3043

3. ribonucleoside-diphosphate reductase (ADP) (RNDR1), EC 1.17.4.1
   ADP + Reduced thioredoxin → H2O + Oxidized thioredoxin + dADP  (cytoplasm)
   Genes: nrdA [PA1156] and nrdB [PA1155]

4. deoxyadenylate kinase (DADK), EC 2.7.4.11, 2.7.4.3
   ATP + dAMP ⇌ ADP + dADP  (cytoplasm)
   Genes: adk [PA3686]

5. nucleoside-diphosphate kinase (ATP:dADP) (NDPK8), EC 2.7.4.6
   ATP + dADP ⇌ ADP + dATP  (cytoplasm)
   Genes: ndk [PA3807]

6. ribonucleoside-diphosphate reductase (GDP) (RNDR2), EC 1.17.4.1
   Reduced thioredoxin + GDP → H2O + Oxidized thioredoxin + dGDP  (cytoplasm)
   Genes: nrdA [PA1156] and nrdB [PA1155]

7. nucleoside-diphosphate kinase (ATP:dGDP) (NDPK5), EC 2.7.4.6
   ATP + dGDP ⇌ ADP + dGTP  (cytoplasm)
   Genes: ndk [PA3807]

8. deoxyguanylate kinase (dGMP:ATP) (DGK1), EC 2.7.4.12, 2.7.4.8
   ATP + dGMP ⇌ ADP + dGDP  (cytoplasm)
   Genes: gmk [PA5336]

9. guanine deaminase (GUAD), EC 3.5.4.3
   H+ + H2O + Guanine → XAN + NH3  (cytoplasm)
   Genes: PA1521 or PA0134

10. xanthine dehydrogenase (HXAND), EC 1.17.1.4, 1.1.1.204
   NAD + H2O + HYXN ⇌ NADH + H+ + XAN  (cytoplasm)
   Genes: xdhB [PA1523] and xdhA [PA1524] and PA1522

11. xanthine dehydrogenase (XAND), EC 1.17.1.4, 1.1.1.204
   NAD + H2O + XAN → NADH + H+ + Urate  (cytoplasm)
   Genes: xdhB [PA1523] and xdhA [PA1524] and PA1522

12. uricase (URIC), EC 1.7.3.3
   2 H2O + Urate + O2 → CO2 + H2O2 + Allantoin  (cytoplasm)
   Genes: PA2366

13. allantoinase (DAL1), EC 3.5.2.5
   H2O + Allantoin ⇌ H+ + Allantoate  (cytoplasm)

14. allantoicase (DAL2), EC 3.5.3.4
   H2O + Allantoate ⇌ Urea + Ureidoglycolate  (cytoplasm)
   Genes: alc [PA1515]

15. Ureidoglycolate hydrolase (DAL3), EC 3.5.3.19
   2 H+ + H2O + Ureidoglycolate → CO2 + 2 NH3 + Glyoxalate  (cytoplasm)
   Genes: PA1514

16. H+/K+-exchanging ATPase (HKatp)
   H+ [cytoplasm] + H2O [cytoplasm] + ATP [cytoplasm] + K+ [extracellular] ⇌ 2 H+ [extracellular] + Phosphate [cytoplasm] + ADP [cytoplasm] + K+ [cytoplasm]
   Genes: kdpB [PA1634] or kdpC [PA1635] or kdpA [PA1633]

17. adenylate cyclase (CYR1), EC 4.6.1.1
   ATP → PPi + cAMP  (cytoplasm)
   Genes: exoY [PA2191] or cyaA [PA5272] or cyaB [PA3217]

18. Ap4A hydrolase, reversible (AP4AH), EC 3.6.1.41
   H2O + AppppA → 2 ADP  (cytoplasm)
   Genes: apaH [PA0590]

19. GTP diphosphokinase (GTPDPK), EC 2.7.6.5
   ATP + GTP ⇌ AMP + Guanosine 5'-triphosphate,3'-diphosphate  (cytoplasm)
   Genes: relA [PA0934]

20. ribonucleoside-triphosphate reductase (ATP) (RNTR1), EC 1.17.4.2
   ATP + Reduced thioredoxin → H2O + Oxidized thioredoxin + dATP  (cytoplasm)
   Genes: nrdD [PA1920]

21. ribonucleoside-triphosphate reductase (CTP) (RNTR3), EC 1.17.4.2
   Reduced thioredoxin + CTP → H2O + Oxidized thioredoxin + dCTP  (cytoplasm)
   Genes: nrdD [PA1920]

22. ribonucleoside-triphosphate reductase (GTP) (RNTR2), EC 1.17.4.2
   Reduced thioredoxin + GTP → H2O + Oxidized thioredoxin + dGTP  (cytoplasm)
   Genes: nrdD [PA1920]

23. ribonucleoside-triphosphate reductase (UTP) (RNTR4), EC 1.17.4.2
   Reduced thioredoxin + UTP → H2O + Oxidized thioredoxin + dUTP  (cytoplasm)
   Genes: nrdD [PA1920]

24. 5'-nucleotidase (AMP) (NTD7), EC 3.1.3.5
   H2O + AMP → H+ + Phosphate + Adenosine  (cytoplasm)
   Genes: surE [PA3625]

25. purine nucleosidase (adenosine) (PNS1), EC 3.2.2.1, 3.2.2.7, 3.2.2.8
   H2O + Adenosine ⇌ D-Ribose + Adenine  (cytoplasm)
   Genes: nuh [PA0143]

26. adenine deaminase (ADD), EC 3.5.4.2
   H+ + H2O + Adenine → HYXN + NH3  (cytoplasm)
   Genes: PA0148

27. purine nucleosidase (inosine) (INSH), EC 3.2.2.1, 3.2.2.2, 3.2.2.8
   H2O + Inosine ⇌ HYXN + D-Ribose  (cytoplasm)
   Genes: nuh [PA0143]

28. hypoxanthine phosphoribosyltransferase (Hypoxanthine) (HXPRT), EC 2.4.2.8
   HYXN + PRPP → IMP + PPi  (cytoplasm)
   Genes: PA4645

29. IMP dehydrogenase (IMD3), EC 1.1.1.205
   NAD + H2O + IMP ⇌ NADH + H+ + XMP  (cytoplasm)
   Genes: guaB [PA3770]

30. 5'-nucleotidase (XMP) (NTD10), EC 3.1.3.5
   H2O + XMP → H+ + Phosphate + Xanthosine  (cytoplasm)
   Genes: surE [PA3625]

31. GMP synthase (glutamine-hydrolysing) (GUA1), EC 6.3.5.2
   H2O + ATP + L-Glutamine + XMP → H+ + L-Glutamate + PPi + AMP + GMP  (cytoplasm)
   Genes: guaA [PA3769]

32. 5'-nucleotidase (GMP) (NTD9), EC 3.1.3.5
   H2O + GMP → H+ + Phosphate + Guanosine  (cytoplasm)
   Genes: surE [PA3625]

33. guanylate kinase (GMP:ATP) (GK1), EC 2.7.4.8
   ATP + GMP ⇌ ADP + GDP  (cytoplasm)
   Genes: gmk [PA5336]

34. 5'-nucleotidase (IMP) (NTD11), EC 3.1.3.5
   H2O + IMP → H+ + Phosphate + Inosine  (cytoplasm)
   Genes: surE [PA3625]

35. IMP cyclohydrolase (IMPC), EC 3.5.4.10
   H2O + IMP ⇌ FAICAR  (cytoplasm)
   Genes: purH [PA4854]

36. phosphoribosylaminoimidazolecarboxamide formyltransferase (AICART), EC 2.1.2.3
   10-Formyltetrahydrofolate + AICAR ⇌ Tetrahydrofolate + FAICAR  (cytoplasm)
   Genes: purH [PA4854]

37. adenylosuccinate synthetase (ADSS), EC 6.3.4.4
   L-Aspartate + IMP + GTP → 2 H+ + Phosphate + GDP + Adenylosuccinate  (cytoplasm)
   Genes: purA [PA4938]

38. adenylsuccinate lyase (ADSL1), EC 4.3.2.2
   Adenylosuccinate ⇌ Fumarate + AMP  (cytoplasm)
   Genes: purB [PA2629]

39. adenylosuccinate lyase (ADSL2), EC 4.3.2.2
   SAICAR ⇌ Fumarate + AICAR  (cytoplasm)
   Genes: purB [PA2629]

40. adenine phosphoribosyltransferase (ADPT), EC 2.4.2.7, 2.4.2.8
   PRPP + Adenine → PPi + AMP  (cytoplasm)
   Genes: apt [PA1543]

41. AMP nucleosidase (AMPN), EC 3.2.2.4
   H2O + AMP ⇌ ribose-5-phosphate + Adenine  (cytoplasm)
   Genes: amn [PA3970]

42. Adenosine deaminase (ADA), EC 3.5.4.4
   H+ + H2O + Adenosine → NH3 + Inosine  (cytoplasm)
   Genes: PA0148

43. adenosine kinase (ADNK1), EC 2.7.1.20, 2.7.1.74
   ATP + Adenosine ⇌ ADP + AMP  (cytoplasm)
   Genes: rbsK [PA1950]

44. 5'-nucleotidase (dAMP) (NTD6), EC 3.1.3.5
   H2O + dAMP → H+ + Phosphate + Deoxyadenosine  (cytoplasm)
   Genes: surE [PA3625]

45. Deoxyadenosine deaminase (DADA), EC 3.5.4.4
   H+ + H2O + Deoxyadenosine → NH3 + Deoxyinosine  (cytoplasm)
   Genes: PA0148

46. 5'-nucleotidase (dGMP) (NTD8), EC 3.1.3.5
   H2O + dGMP → H+ + Phosphate + Deoxyguanosine  (cytoplasm)
   Genes: surE [PA3625]

47. adentylate kinase (ITP) (ADK4), EC 2.7.4.3
   AMP + ITP ⇌ ADP + IDP  (cytoplasm)
   Genes: adk [PA3686]

48. adenylate kinase (ADK1), EC 2.7.4.3
   ATP + AMP ⇌ 2 ADP  (cytoplasm)
   Genes: adk [PA3686]

49. guanylate kinase (aMP:gTP) (ADK3), EC 2.7.4.10, 2.7.4.4
   AMP + GTP ⇌ ADP + GDP  (cytoplasm)
   Genes: adk [PA3686]

50. nucleoside-diphosphate kinase (ATP:GDP) (NDPK1), EC 2.7.4.6
   ATP + GDP ⇌ ADP + GTP  (cytoplasm)
   Genes: ndk [PA3807]

51. guanine phosphoribosyltransferase (GUAPRT), EC 2.4.2.7, 2.4.2.8, 2.4.2.22
   Guanine + PRPP → PPi + GMP  (cytoplasm)
   Genes: PA4645

52. phosphoribosylglycinamide synthase (PRAGS), EC 6.3.4.13
   ATP + Glycine + 5-Phosphoribosylamine → H+ + Phosphate + ADP + GAR  (cytoplasm)
   Genes: purD [PA4855]

53. phosphoribosylglycinamide formyltransferase, irreversible (ADE8), EC 2.1.2.2
   10-Formyltetrahydrofolate + GAR → H+ + Tetrahydrofolate + N-Formyl-GAR  (cytoplasm)
   Genes: purN [PA0944] or purT [PA3751]

54. phosphoribosylformylglycinamidine synthase (ADE6), EC 6.3.5.3
   H2O + ATP + L-Glutamine + N-Formyl-GAR → H+ + Phosphate + ADP + L-Glutamate + 5'-Phosphoribosylformylglycinamidine  (cytoplasm)
   Genes: purL [PA3763]

55. phosphoribosylaminoimidazole synthetase (PRAIS), EC 6.3.3.1
   ATP + 5'-Phosphoribosylformylglycinamidine ⇌ H+ + Phosphate + ADP + AIR  (cytoplasm)
   Genes: purM [PA0945]

56. NCAIR synthetase and NCAIR mutase (NCAIRSM)
   ATP + H2CO3 + AIR ⇌ H+ + Phosphate + ADP + 5'-Phosphoribosyl-4-carboxy-5-aminoimidazole  (cytoplasm)
   Genes: purK [PA5425] and purE [PA5426]

57. phosphoribosylaminoimidazole carboxylase (ADE2), EC 4.1.1.21
   H+ + 5'-Phosphoribosyl-4-carboxy-5-aminoimidazole → CO2 + AIR  (cytoplasm)
   Genes: purK [PA5425] or purE [PA5426]

58. phosphoribosylaminoimidazole carboxylase (ATP-dependent) (AIRC1)
   H2O + CO2 + ATP + AIR → 2 H+ + Phosphate + ADP + 5'-Phosphoribosyl-4-carboxy-5-aminoimidazole  (cytoplasm)
   Genes: purK [PA5425]

59. phosphoribosylaminoimidazolesuccinocarboxamide synthase (ADE1), EC 6.3.2.6
   L-Aspartate + ATP + 5'-Phosphoribosyl-4-carboxy-5-aminoimidazole → 2 H+ + Phosphate + ADP + SAICAR  (cytoplasm)
   Genes: purC [PA1013]

60. Phosphoribosylglycinamide formyltransferase 2 (GART), EC 2.1.2.-
   ATP + Formate + GAR → H+ + Phosphate + ADP + N-Formyl-GAR  (cytoplasm)
   Genes: purT [PA3751]

61. guanosine-3',5'-bis(diphosphate) 3'-pyrophosphohydrolase (G35DP), EC 3.1.7.2
   H2O + Guanosine 3',5'-bis(diphosphate) → PPi + GDP  (cytoplasm)
   Genes: spoT [PA5338]

62. phosphoribosylaminoimidazole carboxylase (mutase rxn) (AIRC3), EC 5.4.99.18
   H+ + 5-phosphoribosyl-5-carboxyaminoimidazole → 5'-Phosphoribosyl-4-carboxy-5-aminoimidazole  (cytoplasm)
   Genes: purE [PA5426]

Genes: xdhB, xdhA, PA1522, guaB, purN, purT, dgt, PA3043, nrdA, nrdB, PA1521, PA0134, kdpB, kdpC, kdpA, exoY, cyaA, cyaB, purK, purE, nuh, PA0148, apaH, relA, purM, purC, PA1514, alc, apt, nrdD, rbsK, PA2366, purB, surE, adk, purL, guaA, ndk, amn, PA4645, purH, purD, purA, gmk, spoT